Model Exported from COBRA Toolbox (emilpaulitz/PCM): Glycine, serine and threonine metabolism
Organism: an organism or community that the file does not name
22 reactions and 31 genes.

- Adenosine 5-triphosphate + Aspartate => Adenosine 5-diphosphate + Aspartyl-4-phosphate in the chloroplast. ATP:L-aspartate 4-phosphotransferase (EC 2.7.2.4), encoded by ATJea_1G37890 or ATJea_3G11080 or ATJea_4G26750 or ATJea_5G21200.
- NADP+ + Orthophosphate + Aspartate 4-semialdehyde <=> NADPH + H+, proton + Aspartyl-4-phosphate in the chloroplast. L-Aspartate-4-semialdehyde:NADP+ oxidoreductase (phosphorylating) (EC 1.2.1.11), no gene assigned.
- NAD+ + 3-Phosphoglycerate <=> NADH + H+, proton + 3-Phosphohydroxypyruvate in the chloroplast. 3-Phospho-D-glycerate:NAD+ 2-oxidoreductase (EC 1.1.1.95), encoded by ATJea_1G26460 or ATJea_3G28700 or ATJea_4G41180.
- NAD+ + Homoserine <=> NADH + H+, proton + Aspartate 4-semialdehyde in the chloroplast. L-Homoserine:NAD+ oxidoreductase (EC 1.1.1.3), encoded by ATJea_1G37890 or ATJea_4G26750.
- NADP+ + Homoserine <=> NADPH + H+, proton + Aspartate 4-semialdehyde in the chloroplast. L-homoserine:NADP+ oxidoreductase (EC 1.1.1.3), encoded by ATJea_1G37890 or ATJea_4G26750.
- H2O, water + NAD+ + Betaine aldehyde <=> NADH + 2 H+, proton + Betaine in the chloroplast. p-cumic alcohol:NAD+ oxidoreductase (EC 1.2.1.8), encoded by At1g74920. Imported from aragem model, gpr from Uniprot
- O2, oxygen + 2 H+, proton + 2 Reduced ferredoxin + Choline => 2 H2O, water + 2 Oxidized ferredoxin + Betaine aldehyde in the chloroplast. choline,reduced-ferredoxin:oxygen oxidoreductase (EC 1.14.15.7), encoded by At4g29890. Imported from aragem model, gpr from Uniprot
- H2O, water + O-Phosphoserine => Orthophosphate + Serine in the chloroplast. O-phospho-L-serine phosphohydrolase (EC 3.1.3.3), encoded by ATJea_1G27310.
- Serine => Ammonia + Pyruvate in the chloroplast. L-serine ammonia-lyase (EC 4.3.1.19, 4.3.1.17), encoded by ATJea_3G18870.
- Pyruvate + Serine + H+, proton <=> L-Alanine + Hydroxypyruvate in the chloroplast. L-serine:pyruvate aminotransferase (EC 2.6.1.51), encoded by Potri.001G253300 or Potri.009G047700. Evidence and GPR from Uniprot or BRENDA
- NADH + Hydroxypyruvate => NAD+ + Glycerate in the chloroplast. D-glycerate:NAD+ 2-oxidoreductase (EC 1.1.1.26, 1.1.1.29, 1.1.1.81), no gene assigned. Imported from aragem model, gpr from Uniprot
- NADPH + Hydroxypyruvate => NADP+ + Glycerate in the chloroplast. D-glycerate:NADP+ 2-oxidoreductase (EC 1.1.1.79, 1.1.1.81), encoded by At1g17650. Imported from aragem model, gpr from Uniprot
- Serine + Indoleglycerol phosphate => H2O, water + L-Tryptophan + 2 H+, proton + Glyceraldehyde 3-phosphate in the chloroplast. L-serine hydro-lyase [adding 1-C-(indol-3-yl)glycerol 3-phosphate; L-tryptophan and glyceraldehyde-3-phosphate-forming] (EC 4.2.1.20), encoded by (ATJea_3G50070 and (ATJea_4G33980 or ATJea_5G53620)) or (ATJea_3G50070 and (ATJea_4G33980 or ATJea_5G53620)).
- H2O, water + O-Phosphohomoserine => Orthophosphate + L-Threonine in the chloroplast. O-phospho-L-homoserine phosphate-lyase (adding water;L-threonine-forming) (EC 4.2.3.1), encoded by ATJea_1G65200 or ATJea_4G36740.
- L-Threonine => Ammonia + 2-Oxobutanoate in the chloroplast. L-threonine ammonia-lyase (2-oxobutanoate-forming) (EC 4.3.1.19), encoded by ATJea_3G18870.
- L-Threonine <=> Glycine + Acetaldehyde in the chloroplast. L-threonine acetaldehyde-lyase (glycine-forming) (EC 4.1.2.48, 4.1.2.5), encoded by Potri.013G046400 or Potri.019G018500. Evidence and GPR from Uniprot or BRENDA
- H2O, water + NADP+ + Betaine aldehyde => NADPH + 2 H+, proton + Betaine in the chloroplast. p-cumic alcohol:NADP+ oxidoreductase (EC 1.2.1.8), encoded by At1g74920. Imported from aragem model, gpr from Uniprot
- Serine + Homocysteine <=> H2O, water + Cystathionine in the chloroplast. L-serine hydro-lyase (adding homocysteine; L-cystathionine-forming) (EC 4.2.1.22), encoded by GRMZM2G569855_T02.CDS or GRMZM2G155323_T02.CDS or GRMZM2G082185_T01.CDS or GRMZM2G569855_T01.CDS or GRMZM2G155323_T01.CDS. Evidence and GPR from Uniprot or BRENDA
- alpha-Ketoglutarate, 2-Oxoglutarate + O-Phosphoserine <=> Glutamate + 3-Phosphohydroxypyruvate in the chloroplast. 3-Phosphoserine:2-oxoglutarate aminotransferase (EC 2.6.1.52), encoded by ATJea_2G17640 or ATJea_4G42590.
- 2-Phosphoglycerate <=> 3-Phosphoglycerate in the chloroplast. D-phosphoglycerate 2,3-phosphomutase (EC 5.4.2.11, 5.4.2.12), encoded by ATJea_1G30580 or ATJea_1G70230.
- Adenosine 5-triphosphate + Homoserine => Adenosine 5-diphosphate + H+, proton + O-Phosphohomoserine in the chloroplast. H-Ser kinase (EC 2.7.1.39), encoded by ATJea_2G17300.
- NAD+ + Choline => NADH + H+, proton + Betaine aldehyde in the chloroplast. choline dehydrogenase (EC 1.1.1.1), no gene assigned. Imported from aragem model, gpr from Uniprot